# Taurine and hypotaurine metabolism - Salmonella enterica subsp. enterica serovar Typhimurium T000240
KEGG pathway sem00430
Organism: Salmonella enterica subsp. enterica serovar Typhimurium T000240 (Prokaryotes > Bacteria > Enterobacteria > Salmonella)
Projected from a reference pathway through KEGG orthologs, so not all of it need apply to this organism.
Class: Metabolism > Metabolism of other amino acids

[Phosphate acetyltransferase-acetate kinase pathway, acetyl-CoA => acetate (module M00579, complete in this genome)]
1. Acetyl-CoA <=> Acetyl phosphate. Acetyl-CoA + Orthophosphate <=> CoA + Acetyl phosphate (R00230, EC 2.3.1.8). Catalysed by phosphate acetyltransferase: STMDT12_C23590.
2. Acetyl phosphate <=> Acetate. ATP + Acetate <=> ADP + Acetyl phosphate (R00315, EC 2.7.2.1). Catalysed by acetate kinase: STMDT12_C23580.

[Further reactions]
- Taurine => 5-L-Glutamyl-taurine. (5-L-Glutamyl)-peptide + Taurine <=> Peptide + 5-L-Glutamyl-taurine (R01687, EC 2.3.2.2). Catalysed by gamma-glutamyltranspeptidase / glutathione hydrolase: ggt (STMDT12_C36060).

[Modules complete in this genome]
- Phosphate acetyltransferase-acetate kinase pathway, acetyl-CoA => acetate (M00579)
